De Novo Triacylglycerol Biosynthesis TG(22:0/i-18:0/i-14:0) (SMP0036672, PW037574)

Organism: Homo sapiens
Category: Metabolic

Reactions:
1. NADH + Dihydroxyacetone phosphate + Hydrogen Ion => NAD + Glycerol 3-phosphate; catalyst: Glycerol-3-phosphate dehydrogenase [NAD(+)], cytoplasmic (GPD1)
2. Docosanoyl-CoA + Glycerol 3-phosphate => Coenzyme A + LPA(22:0/0:0); catalyst: Glycerol-3-phosphate acyltransferase 1, mitochondrial (GPAM)
3. Isooctadecanoyl-CoA + LPA(22:0/0:0) => Coenzyme A + PA(22:0/i-18:0); catalyst: 1-acyl-sn-glycerol-3-phosphate acyltransferase alpha (AGPAT1)
4. PA(22:0/i-18:0) + Water => DG(22:0/i-18:0/0:0) + Phosphate; catalyst: Phosphatidate phosphatase LPIN1 (LPIN1)
5. Isotetradecanoyl-CoA + DG(22:0/i-18:0/0:0) => Coenzyme A + TG(22:0/i-18:0/i-14:0); catalyst: Diacylglycerol O-acyltransferase 1 (DGAT1)

Linked pathways:
Glycolysis via Dihydroxyacetone phosphate

Proteins:
Glycerol-3-phosphate acyltransferase 1, mitochondrial (GPAM, Q9HCL2); Glycerol-3-phosphate dehydrogenase [NAD(+)], cytoplasmic (GPD1, P21695); 1-acyl-sn-glycerol-3-phosphate acyltransferase alpha (AGPAT1, Q99943); Diacylglycerol O-acyltransferase 1 (DGAT1, O75907); Phosphatidate phosphatase LPIN1 (LPIN1, Q14693)

Metabolites:
Coenzyme A; DG(22:0/i-18:0/0:0); Dihydroxyacetone phosphate; Docosanoyl-CoA; Glycerol 3-phosphate; Hydrogen Ion; Isooctadecanoyl-CoA; Isotetradecanoyl-CoA; LPA(22:0/0:0); NAD; NADH; PA(22:0/i-18:0); Phosphate; TG(22:0/i-18:0/i-14:0); Water

Summary:
A triglyceride (TG, triacylglycerol, TAG, or triacylglyceride) is an ester derived from glycerol and three fatty acids. Triglycerides are the main constituents of body fat in humans and other animals, as well as vegetable fat. They are also present in the blood to enable the bidirectional transference of adipose fat and blood glucose from the liver, and are a major component of human skin oils. (Wikipedia) De novo biosynthesis of triglycerides is also known as the phosphatidic acid pathway, and it is mainly associated with the liver and adipose tissue. All membrane-localized enzymes are coloured dark green in the image. First, dihydroxyacetone phosphate (or glycerone phosphate) from glycolysis is used by the cytosolic enzyme glycerol-3-phosphate dehydrogenase [NAD(+)] to synthesize sn-glycerol 3-phosphate. Second, the mitochondrial outer membrane enzyme glycerol-3-phosphate acyltransferase esterifies an acyl-group to the sn-1 position of sn-glycerol 3-phosphate to form 1-acyl-sn-glycerol 3-phosphate (lysophosphatidic acid or LPA). The next three steps are localized to the endoplasmic reticulum membrane. The enzyme 1-acyl-sn-glycerol-3-phosphate acyltransferase converts LPA into phosphatidic acid (1,2-diacyl-sn-glycerol 3-phosphate) by esterifying an acyl-group to the sn-2 position of the glycerol backbone. Next, magnesium-dependent phosphatidate phosphatase catalyzes the conversion of phosphatidic acid into diacylglycerol. Last, the enzyme diacylglycerol O-acyltransferase synthesizes triacylglycerol from diacylglycerol and a fatty acyl-CoA.

References:
PMID 18238778, PMID 21873652, PMID 16214399, PMID 8944226, PMID 24549054, PMID 7772607, PMID 14702039, PMID 17974005